One subsystem of 699036.5 (emmamglass/PATHGENN), a genome-scale metabolic model of Clostridioides difficile CF5: 7 reactions and 4 genes.
The model file names no subsystems; reactions are grouped by the subsystem or pathway that their identifiers have in BiGG, VMH, KEGG or MetaCyc, so a group may be only a fragment of its pathway.
Gene identifiers with a prefix, such as marj:MARI_05380, appear to be sequence matches in KEGG and can belong to other species.

1. Toluene,NADPH:oxogen oxidoreductase (2-hydroxylating), EC 1.14.13.7
   Toluol + NADPH + O2 + H+ → o-Cresol + H2O + NADP  (cytosol)
   Genes: marj:MARI_05380

2. o-Cresol,NADPH:oxogen oxidoreductase (2-hydroxylating), EC 1.14.13.7
   NADPH + O2 + H+ + o-Cresol → 3-Methylcatechol + H2O + NADP  (cytosol)
   Genes: marj:MARI_05380

3. Dienelactone Hydrolase, EC 3.1.1.45
   2-Chloro-5-methyl-cis-dienelactone + H2O ⇌ 2-Chloro-5-methylmaleylacetate + H+  (cytosol)
   Genes: pla:Plav_2252 or mgy:MGMSRv2__3679

4. Dienelactone Hydrolase, EC 3.1.1.45
   3-Chloro-2-methylmaleylacetate + H+ → 3-Chloro-2-methyldienelactone + H2O  (cytosol)
   Genes: pla:Plav_2252 or mgy:MGMSRv2__3679

5. 4-Methylmuconolactone lyase (decyclizing), EC 5.5.1.1, 5.5.1.7
   4-Methylmuconolactone → H+ + 3-Methyl-cis,cis-muconate  (cytosol)
   Genes: psuu:Psuf_018500

6. muconate cycloisomerase, EC 5.5.1.1
   3-Methyl-cis,cis-muconate + H+ ⇌ 3-Methylmuconolactone  (cytosol)
   Genes: psuu:Psuf_018500

7. 4-hydroxybenzaldehyde:NAD+ oxidoreductase, EC 1.2.1.28, 1.2.1.64
   p-Hydroxybenzaldehyde + H2O + NAD → NADH + 2 H+ + 4-Hydroxybenzoate  (cytosol)

Genes: marj:MARI_05380, pla:Plav_2252, mgy:MGMSRv2__3679, psuu:Psuf_018500

Subsystem: Toluene degradation